model_modified (SysBioChalmers/EnzymeConstrained_humanModels): Keratan sulfate biosynthesis
Organism: Homo sapiens
59 reactions and 22 genes.

1. HMR_7335, EC 2.4.99.6
   CMP-N-acetylneuraminate + l2fn2m2masn -> CMP + H+ + keratan sulfate I biosynthesis, precursor 1  (Golgi apparatus)
   Genes: ST3GAL4 or ST3GAL3

2. HMR_7336
   keratan sulfate I biosynthesis, precursor 1 + UDP-N-acetylglucosamine -> H+ + keratan sulfate I biosynthesis, precursor 2 + UDP  (Golgi apparatus)
   Genes: B3GNT7 or B3GNT2 or B4GAT1 or QTGAL or B3GNT4 or B3GNT8 or B3GNT3

3. HMR_7337
   keratan sulfate I biosynthesis, precursor 2 + UDP-galactose -> H+ + keratan sulfate I biosynthesis, precursor 3 + UDP  (Golgi apparatus)
   Genes: B4GALT1 or B4GALT2 or B4GALT5 or B4GALT3

4. HMR_7338
   keratan sulfate I biosynthesis, precursor 3 + UDP-N-acetylglucosamine -> H+ + keratan sulfate I biosynthesis, precursor 4 + UDP  (Golgi apparatus)
   Genes: B3GNT7 or B3GNT2 or B4GAT1 or QTGAL or B3GNT4 or B3GNT8 or B3GNT3

5. HMR_7339, EC 2.8.2.-
   keratan sulfate I biosynthesis, precursor 4 + PAPS -> keratan sulfate I biosynthesis, precursor 5 + PAP  (Golgi apparatus)
   Genes: CHST5 or CHST4 or CHST2 or CHST6

6. HMR_7340
   keratan sulfate I biosynthesis, precursor 5 + UDP-galactose -> H+ + keratan sulfate I biosynthesis, precursor 6 + UDP  (Golgi apparatus)
   Genes: B4GALT1 or B4GALT2 or B4GALT5 or B4GALT3

7. HMR_7341
   keratan sulfate I biosynthesis, precursor 6 + UDP-N-acetylglucosamine -> H+ + keratan sulfate I biosynthesis, precursor 7 + UDP  (Golgi apparatus)
   Genes: B3GNT7 or B3GNT2 or B4GAT1 or QTGAL or B3GNT4 or B3GNT8 or B3GNT3

8. HMR_7342, EC 2.8.2.-
   keratan sulfate I biosynthesis, precursor 7 + PAPS -> keratan sulfate I biosynthesis, precursor 8 + PAP  (Golgi apparatus)
   Genes: CHST5 or CHST4 or CHST2 or CHST6

9. HMR_7343
   keratan sulfate I biosynthesis, precursor 8 + UDP-galactose -> H+ + keratan sulfate I biosynthesis, precursor 9 + UDP  (Golgi apparatus)
   Genes: B4GALT1 or B4GALT2 or B4GALT5 or B4GALT3

10. HMR_7344
   keratan sulfate I biosynthesis, precursor 9 + UDP-N-acetylglucosamine -> H+ + keratan sulfate I biosynthesis, precursor 10 + UDP  (Golgi apparatus)
   Genes: B3GNT7 or B3GNT2 or B4GAT1 or QTGAL or B3GNT4 or B3GNT8 or B3GNT3

11. HMR_7345, EC 2.8.2.-
   keratan sulfate I biosynthesis, precursor 10 + PAPS -> keratan sulfate I biosynthesis, precursor 11 + PAP  (Golgi apparatus)
   Genes: CHST5 or CHST4 or CHST2 or CHST6

12. HMR_7346
   keratan sulfate I biosynthesis, precursor 11 + UDP-galactose -> H+ + keratan sulfate I biosynthesis, precursor 12 + UDP  (Golgi apparatus)
   Genes: B4GALT1 or B4GALT2 or B4GALT5 or B4GALT3

13. HMR_7347
   keratan sulfate I biosynthesis, precursor 12 + UDP-N-acetylglucosamine -> H+ + keratan sulfate I biosynthesis, precursor 13 + UDP  (Golgi apparatus)
   Genes: B3GNT7 or B3GNT2 or B4GAT1 or QTGAL or B3GNT4 or B3GNT8 or B3GNT3

14. HMR_7348, EC 2.8.2.-
   keratan sulfate I biosynthesis, precursor 13 + PAPS -> keratan sulfate I biosynthesis, precursor 14 + PAP  (Golgi apparatus)
   Genes: CHST5 or CHST4 or CHST2 or CHST6

15. HMR_7349
   keratan sulfate I biosynthesis, precursor 14 + UDP-galactose -> H+ + keratan sulfate I biosynthesis, precursor 15 + UDP  (Golgi apparatus)
   Genes: B4GALT1 or B4GALT2 or B4GALT5 or B4GALT3

16. HMR_7350
   keratan sulfate I biosynthesis, precursor 15 + UDP-N-acetylglucosamine -> H+ + keratan sulfate I biosynthesis, precursor 16 + UDP  (Golgi apparatus)
   Genes: B3GNT7 or B3GNT2 or B4GAT1 or QTGAL or B3GNT4 or B3GNT8 or B3GNT3

17. HMR_7351, EC 2.8.2.-
   keratan sulfate I biosynthesis, precursor 16 + PAPS -> keratan sulfate I biosynthesis, precursor 17 + PAP  (Golgi apparatus)
   Genes: CHST5 or CHST4 or CHST2 or CHST6

18. HMR_7352
   keratan sulfate I biosynthesis, precursor 17 + UDP-galactose -> H+ + keratan sulfate I biosynthesis, precursor 18 + UDP  (Golgi apparatus)
   Genes: B4GALT1 or B4GALT2 or B4GALT5 or B4GALT3

19. HMR_7353
   keratan sulfate I biosynthesis, precursor 18 + UDP-N-acetylglucosamine -> H+ + keratan sulfate I biosynthesis, precursor 19 + UDP  (Golgi apparatus)
   Genes: B3GNT7 or B3GNT2 or B4GAT1 or QTGAL or B3GNT4 or B3GNT8 or B3GNT3

20. HMR_7354, EC 2.8.2.-
   keratan sulfate I biosynthesis, precursor 19 + PAPS -> keratan sulfate I biosynthesis, precursor 20 + PAP  (Golgi apparatus)
   Genes: CHST5 or CHST4 or CHST2 or CHST6

21. HMR_7355
   keratan sulfate I biosynthesis, precursor 20 + UDP-galactose -> H+ + keratan sulfate I biosynthesis, precursor 21 + UDP  (Golgi apparatus)
   Genes: B4GALT1 or B4GALT2 or B4GALT5 or B4GALT3

22. HMR_7356
   keratan sulfate I biosynthesis, precursor 21 + UDP-N-acetylglucosamine -> H+ + keratan sulfate I biosynthesis, precursor 22 + UDP  (Golgi apparatus)
   Genes: B3GNT7 or B3GNT2 or B4GAT1 or QTGAL or B3GNT4 or B3GNT8 or B3GNT3

23. HMR_7357, EC 2.8.2.-
   keratan sulfate I biosynthesis, precursor 22 + PAPS -> keratan sulfate I biosynthesis, precursor 23 + PAP  (Golgi apparatus)
   Genes: CHST5 or CHST4 or CHST2 or CHST6

24. HMR_7358
   keratan sulfate I biosynthesis, precursor 23 + UDP-galactose -> H+ + keratan sulfate I biosynthesis, precursor 24 + UDP  (Golgi apparatus)
   Genes: B4GALT1 or B4GALT2 or B4GALT5 or B4GALT3

25. HMR_7359
   keratan sulfate I biosynthesis, precursor 24 + UDP-N-acetylglucosamine -> H+ + keratan sulfate I biosynthesis, precursor 25 + UDP  (Golgi apparatus)
   Genes: B3GNT7 or B3GNT2 or B4GAT1 or QTGAL or B3GNT4 or B3GNT8 or B3GNT3

26. HMR_7360, EC 2.8.2.-
   keratan sulfate I biosynthesis, precursor 25 + PAPS -> keratan sulfate I biosynthesis, precursor 26 + PAP  (Golgi apparatus)
   Genes: CHST5 or CHST4 or CHST2 or CHST6

27. HMR_7361
   keratan sulfate I biosynthesis, precursor 26 + UDP-galactose -> H+ + keratan sulfate I biosynthesis, precursor 27 + UDP  (Golgi apparatus)
   Genes: B4GALT1 or B4GALT2 or B4GALT5 or B4GALT3

28. HMR_7362
   keratan sulfate I biosynthesis, precursor 27 + UDP-N-acetylglucosamine -> H+ + keratan sulfate I biosynthesis, precursor 28 + UDP  (Golgi apparatus)
   Genes: B3GNT7 or B3GNT2 or B4GAT1 or QTGAL or B3GNT4 or B3GNT8 or B3GNT3

29. HMR_7363, EC 2.8.2.-
   keratan sulfate I biosynthesis, precursor 28 + PAPS -> keratan sulfate I biosynthesis, precursor 29 + PAP  (Golgi apparatus)
   Genes: CHST5 or CHST4 or CHST2 or CHST6

30. HMR_7364
   keratan sulfate I biosynthesis, precursor 29 + UDP-galactose -> H+ + keratan sulfate I biosynthesis, precursor 30 + UDP  (Golgi apparatus)
   Genes: B4GALT1 or B4GALT2 or B4GALT5 or B4GALT3

31. HMR_7365
   keratan sulfate I biosynthesis, precursor 30 + UDP-N-acetylglucosamine -> H+ + keratan sulfate I biosynthesis, precursor 31 + UDP  (Golgi apparatus)
   Genes: B3GNT7 or B3GNT2 or B4GAT1 or QTGAL or B3GNT4 or B3GNT8 or B3GNT3

32. HMR_7366, EC 2.8.2.-
   keratan sulfate I biosynthesis, precursor 31 + PAPS -> keratan sulfate I biosynthesis, precursor 32 + PAP  (Golgi apparatus)
   Genes: CHST5 or CHST4 or CHST2 or CHST6

33. HMR_7367
   keratan sulfate I biosynthesis, precursor 32 + UDP-galactose -> H+ + keratan sulfate I biosynthesis, precursor 33 + UDP  (Golgi apparatus)
   Genes: B4GALT1 or B4GALT2 or B4GALT5 or B4GALT3

34. HMR_7368
   keratan sulfate I biosynthesis, precursor 33 + UDP-N-acetylglucosamine -> H+ + keratan sulfate I biosynthesis, precursor 34 + UDP  (Golgi apparatus)
   Genes: B3GNT7 or B3GNT2 or B4GAT1 or QTGAL or B3GNT4 or B3GNT8 or B3GNT3

35. HMR_7369, EC 2.8.2.-
   keratan sulfate I biosynthesis, precursor 34 + PAPS -> keratan sulfate I biosynthesis, precursor 35 + PAP  (Golgi apparatus)
   Genes: CHST5 or CHST4 or CHST2 or CHST6

36. HMR_7370
   keratan sulfate I biosynthesis, precursor 35 + UDP-galactose -> H+ + keratan sulfate I biosynthesis, precursor 36 + UDP  (Golgi apparatus)
   Genes: B4GALT1 or B4GALT2 or B4GALT5 or B4GALT3

37. HMR_7371, EC 2.8.2.17, 2.8.2.21
   keratan sulfate I biosynthesis, precursor 36 + PAPS -> keratan sulfate I + PAP  (Golgi apparatus)
   Genes: CHST3 or CHST7 or CHST1

38. HMR_7442, EC 2.4.99.4
   CMP-N-acetylneuraminate + core 2 -> CMP + H+ + keratan sulfate II biosynthesis, precursor 1  (Golgi apparatus)
   Genes: ST3GAL1 or ST3GAL4 or ST3GAL2

39. HMR_7443
   keratan sulfate II biosynthesis, precursor 1 + UDP-galactose -> H+ + keratan sulfate II biosynthesis, precursor 2 + UDP  (Golgi apparatus)
   Genes: B4GALT1 or B4GALT2 or B4GALT5 or B4GALT3

40. HMR_7444
   keratan sulfate II biosynthesis, precursor 2 + UDP-N-acetylglucosamine -> H+ + keratan sulfate II biosynthesis, precursor 3 + UDP  (Golgi apparatus)
   Genes: B3GNT7 or B3GNT2 or B4GAT1 or QTGAL or B3GNT4 or B3GNT8 or B3GNT3

41. HMR_7445
   keratan sulfate II biosynthesis, precursor 3 + UDP-galactose -> H+ + keratan sulfate II biosynthesis, precursor 4 + UDP  (Golgi apparatus)
   Genes: B4GALT1 or B4GALT2 or B4GALT5 or B4GALT3

42. HMR_7446
   keratan sulfate II biosynthesis, precursor 4 + UDP-N-acetylglucosamine -> H+ + keratan sulfate II biosynthesis, precursor 5 + UDP  (Golgi apparatus)
   Genes: B3GNT7 or B3GNT2 or B4GAT1 or QTGAL or B3GNT4 or B3GNT8 or B3GNT3

43. HMR_7447, EC 2.8.2.-
   keratan sulfate II biosynthesis, precursor 5 + PAPS -> keratan sulfate II biosynthesis, precursor 6 + PAP  (Golgi apparatus)
   Genes: CHST5 or CHST4 or CHST2 or CHST6

44. HMR_7448
   keratan sulfate II biosynthesis, precursor 6 + UDP-galactose -> H+ + keratan sulfate II biosynthesis, precursor 7 + UDP  (Golgi apparatus)
   Genes: B4GALT1 or B4GALT2 or B4GALT5 or B4GALT3

45. HMR_7449
   keratan sulfate II biosynthesis, precursor 7 + UDP-N-acetylglucosamine -> H+ + keratan sulfate II biosynthesis, precursor 8 + UDP  (Golgi apparatus)
   Genes: B3GNT7 or B3GNT2 or B4GAT1 or QTGAL or B3GNT4 or B3GNT8 or B3GNT3

46. HMR_7450, EC 2.8.2.-
   keratan sulfate II biosynthesis, precursor 8 + PAPS -> keratan sulfate II biosynthesis, precursor 9 + PAP  (Golgi apparatus)
   Genes: CHST5 or CHST4 or CHST2 or CHST6

47. HMR_7451
   keratan sulfate II biosynthesis, precursor 9 + UDP-galactose -> H+ + keratan sulfate II biosynthesis, precursor 10 + UDP  (Golgi apparatus)
   Genes: B4GALT1 or B4GALT2 or B4GALT5 or B4GALT3

48. HMR_7452, EC 2.8.2.17, 2.8.2.21
   keratan sulfate II biosynthesis, precursor 10 + PAPS -> keratan sulfate II (core 2-linked) + PAP  (Golgi apparatus)
   Genes: CHST3 or CHST7 or CHST1

49. HMR_7471
   core 4 + 2 UDP-galactose -> 2 H+ + keratan sulfate II (core 4-linked), biosynthesis, precursor 1 + 2 UDP  (Golgi apparatus)
   Genes: B4GALT1 or B4GALT2 or B4GALT5 or B4GALT3

50. HMR_7472, EC 2.4.99.4
   CMP-N-acetylneuraminate + keratan sulfate II (core 4-linked), biosynthesis, precursor 1 -> CMP + H+ + keratan sulfate II (core 4-linked), biosynthesis, precursor 2  (Golgi apparatus)
   Genes: ST3GAL1 or ST3GAL4 or ST3GAL2

51. HMR_7473
   keratan sulfate II (core 4-linked), biosynthesis, precursor 2 + UDP-N-acetylglucosamine -> H+ + keratan sulfate II (core 4-linked), biosynthesis, precursor 3 + UDP  (Golgi apparatus)
   Genes: B3GNT7 or B3GNT2 or B4GAT1 or QTGAL or B3GNT4 or B3GNT8 or B3GNT3

52. HMR_7474
   keratan sulfate II (core 4-linked), biosynthesis, precursor 3 + UDP-galactose -> H+ + keratan sulfate II (core 4-linked), biosynthesis, precursor 4 + UDP  (Golgi apparatus)
   Genes: B4GALT1 or B4GALT2 or B4GALT5 or B4GALT3

53. HMR_7475
   keratan sulfate II (core 4-linked), biosynthesis, precursor 4 + UDP-N-acetylglucosamine -> H+ + keratan sulfate II (core 4-linked), biosynthesis, precursor 5 + UDP  (Golgi apparatus)
   Genes: B3GNT7 or B3GNT2 or B4GAT1 or QTGAL or B3GNT4 or B3GNT8 or B3GNT3

54. HMR_7476, EC 2.8.2.-
   keratan sulfate II (core 4-linked), biosynthesis, precursor 5 + PAPS -> keratan sulfate II (core 4-linked), biosynthesis, precursor 6 + PAP  (Golgi apparatus)
   Genes: CHST5 or CHST4 or CHST2 or CHST6

55. HMR_7477
   keratan sulfate II (core 4-linked), biosynthesis, precursor 6 + UDP-galactose -> H+ + keratan sulfate II (core 4-linked), biosynthesis, precursor 7 + UDP  (Golgi apparatus)
   Genes: B4GALT1 or B4GALT2 or B4GALT5 or B4GALT3

56. HMR_7478
   keratan sulfate II (core 4-linked), biosynthesis, precursor 7 + UDP-N-acetylglucosamine -> H+ + keratan sulfate II (core 4-linked), biosynthesis, precursor 8 + UDP  (Golgi apparatus)
   Genes: B3GNT7 or B3GNT2 or B4GAT1 or QTGAL or B3GNT4 or B3GNT8 or B3GNT3

57. HMR_7479, EC 2.8.2.-
   keratan sulfate II (core 4-linked), biosynthesis, precursor 8 + PAPS -> keratan sulfate II (core 4-linked), biosynthesis, precursor 9 + PAP  (Golgi apparatus)
   Genes: CHST5 or CHST4 or CHST2 or CHST6

58. HMR_7480
   keratan sulfate II (core 4-linked), biosynthesis, precursor 9 + UDP-galactose -> H+ + keratan sulfate II (core 4-linked), biosynthesis, precursor 10 + UDP  (Golgi apparatus)
   Genes: B4GALT1 or B4GALT2 or B4GALT5 or B4GALT3

59. HMR_7481, EC 2.8.2.17, 2.8.2.21
   keratan sulfate II (core 4-linked), biosynthesis, precursor 10 + PAPS -> keratan sulfate II (core 4-linked) + PAP  (Golgi apparatus)
   Genes: CHST3 or CHST7 or CHST1